Fatty acid oxidation in Mus musculus (part 7 of 22)
Subsystem of Astrocyte with PAP GSMM (SchroederLabWSU/ecMMU1868-TPS), a genome-scale metabolic model of Mus musculus. It holds 2837 reactions and 84 genes.

reaction | equation | compartment | EC | gene rule | PMID
Palmitoyl Coenzyme A Hydrolase | 11Z,14Z,17Z-Eicosatrienoyl Coenzyme A + Water + 0.0101073 prot_G8DXH6 -> 11Z,14Z,17Z-Eicosatrienoic Acid + Coenzyme A + Proton | cytoplasm | - | Acot7 | -
Palmitoyl Coenzyme A Hydrolase | 11Z,14Z,17Z-Eicosatrienoyl Coenzyme A + Water + 0.154952 prot_Q6P2K2 -> 11Z,14Z,17Z-Eicosatrienoic Acid + Coenzyme A + Proton | cytoplasm | - | Acot2 | -
Palmitoyl Coenzyme A Hydrolase | 11Z,14Z,17Z-Eicosatrienoyl Coenzyme A + Water + 0.145091 prot_Q91X34 -> 11Z,14Z,17Z-Eicosatrienoic Acid + Coenzyme A + Proton | cytoplasm | - | Baat | -
Palmitoyl Coenzyme A Hydrolase | 11Z,14Z,17Z-Eicosatrienoyl Coenzyme A + Water + 0.0567167 prot_A0A1Y7VK62 -> 11Z,14Z,17Z-Eicosatrienoic Acid + Coenzyme A + Proton | cytoplasm | - | Acot4 | -
Palmitoyl Coenzyme A Hydrolase | 11Z,14Z,17Z-Eicosatrienoyl Coenzyme A + Water + 0.0973861 prot_A0A1Y7VMZ4 -> 11Z,14Z,17Z-Eicosatrienoic Acid + Coenzyme A + Proton | cytoplasm | - | Acot3 | -
Palmitoyl Coenzyme A Hydrolase | 11Z,14Z,17Z-Eicosatrienoyl Coenzyme A + Water + 0.145987 prot_B2RTE4 -> 11Z,14Z,17Z-Eicosatrienoic Acid + Coenzyme A + Proton | cytoplasm | - | Acot6 | -
Carnitine O-Palmitoyltransferase | 11Z,14Z,17Z-Eicosatrienoyl Coenzyme A + L-Carnitine + 0.540558 prot_A0A1D5RLH1 -> 11Z,14Z,17Z-Eicosatrienoylcarnitine + Coenzyme A | cytoplasm | - | Cpt1c | -
Carnitine O-Palmitoyltransferase (reversible) | 11Z,14Z,17Z-Eicosatrienoylcarnitine + Coenzyme A + 0.598714 prot_A0A1D5RLH1 -> 11Z,14Z,17Z-Eicosatrienoyl Coenzyme A + L-Carnitine | cytoplasm | - | Cpt1c | -
Carnitine O-Palmitoyltransferase | 11Z,14Z,17Z-Eicosatrienoyl Coenzyme A + L-Carnitine + 0.0468729 prot_Q3UIM5 -> 11Z,14Z,17Z-Eicosatrienoylcarnitine + Coenzyme A | cytoplasm | - | Cpt1b | -
Carnitine O-Palmitoyltransferase (reversible) | 11Z,14Z,17Z-Eicosatrienoylcarnitine + Coenzyme A + 0.0468729 prot_Q3UIM5 -> 11Z,14Z,17Z-Eicosatrienoyl Coenzyme A + L-Carnitine | cytoplasm | - | Cpt1b | -
Carnitine O-Palmitoyltransferase | 13Z,16Z,19Z-Docosatrienoyl Coenzyme A + L-Carnitine + 0.0469575 prot_A8ASF5 -> 13Z,16Z,19Z-Docosatrienoylcarnitine + Coenzyme A | cytoplasm | - | Cpt1a | -
Carnitine O-Palmitoyltransferase (reversible) | 13Z,16Z,19Z-Docosatrienoylcarnitine + Coenzyme A + 0.0469575 prot_A8ASF5 -> 13Z,16Z,19Z-Docosatrienoyl Coenzyme A + L-Carnitine | cytoplasm | - | Cpt1a | -
Palmitoyl Coenzyme A Hydrolase | 13Z,16Z,19Z-Docosatrienoyl Coenzyme A + Water + 0.0101073 prot_G8DXH6 -> 13Z,16Z,19Z-Docosatrienoic Acid + Coenzyme A + Proton | cytoplasm | - | Acot7 | -
Palmitoyl Coenzyme A Hydrolase | 13Z,16Z,19Z-Docosatrienoyl Coenzyme A + Water + 0.154952 prot_Q6P2K2 -> 13Z,16Z,19Z-Docosatrienoic Acid + Coenzyme A + Proton | cytoplasm | - | Acot2 | -
Palmitoyl Coenzyme A Hydrolase | 13Z,16Z,19Z-Docosatrienoyl Coenzyme A + Water + 0.145091 prot_Q91X34 -> 13Z,16Z,19Z-Docosatrienoic Acid + Coenzyme A + Proton | cytoplasm | - | Baat | -
Palmitoyl Coenzyme A Hydrolase | 13Z,16Z,19Z-Docosatrienoyl Coenzyme A + Water + 0.0567167 prot_A0A1Y7VK62 -> 13Z,16Z,19Z-Docosatrienoic Acid + Coenzyme A + Proton | cytoplasm | - | Acot4 | -
Palmitoyl Coenzyme A Hydrolase | 13Z,16Z,19Z-Docosatrienoyl Coenzyme A + Water + 0.0973861 prot_A0A1Y7VMZ4 -> 13Z,16Z,19Z-Docosatrienoic Acid + Coenzyme A + Proton | cytoplasm | - | Acot3 | -
Palmitoyl Coenzyme A Hydrolase | 13Z,16Z,19Z-Docosatrienoyl Coenzyme A + Water + 0.145987 prot_B2RTE4 -> 13Z,16Z,19Z-Docosatrienoic Acid + Coenzyme A + Proton | cytoplasm | - | Acot6 | -
Carnitine O-Palmitoyltransferase | 13Z,16Z,19Z-Docosatrienoyl Coenzyme A + L-Carnitine + 0.540558 prot_A0A1D5RLH1 -> 13Z,16Z,19Z-Docosatrienoylcarnitine + Coenzyme A | cytoplasm | - | Cpt1c | -
Carnitine O-Palmitoyltransferase (reversible) | 13Z,16Z,19Z-Docosatrienoylcarnitine + Coenzyme A + 0.598714 prot_A0A1D5RLH1 -> 13Z,16Z,19Z-Docosatrienoyl Coenzyme A + L-Carnitine | cytoplasm | - | Cpt1c | -
Carnitine O-Palmitoyltransferase | 13Z,16Z,19Z-Docosatrienoyl Coenzyme A + L-Carnitine + 0.0468729 prot_Q3UIM5 -> 13Z,16Z,19Z-Docosatrienoylcarnitine + Coenzyme A | cytoplasm | - | Cpt1b | -
Carnitine O-Palmitoyltransferase (reversible) | 13Z,16Z,19Z-Docosatrienoylcarnitine + Coenzyme A + 0.0468729 prot_Q3UIM5 -> 13Z,16Z,19Z-Docosatrienoyl Coenzyme A + L-Carnitine | cytoplasm | - | Cpt1b | -
Carnitine O-Palmitoyltransferase | 10Z,13Z,16Z,19Z-Docosatetraenoyl Coenzyme A + L-Carnitine + 0.0469575 prot_A8ASF5 -> 10Z,13Z,16Z,19Z-Docosatetraenoylcarnitine + Coenzyme A | cytoplasm | - | Cpt1a | -
Carnitine O-Palmitoyltransferase (reversible) | 10Z,13Z,16Z,19Z-Docosatetraenoylcarnitine + Coenzyme A + 0.0469575 prot_A8ASF5 -> 10Z,13Z,16Z,19Z-Docosatetraenoyl Coenzyme A + L-Carnitine | cytoplasm | - | Cpt1a | -
Palmitoyl Coenzyme A Hydrolase | 10Z,13Z,16Z,19Z-Docosatetraenoyl Coenzyme A + Water + 0.0101073 prot_G8DXH6 -> 10Z,13Z,16Z,19Z-Docosatetraenoic Acid + Coenzyme A + Proton | cytoplasm | - | Acot7 | -
Palmitoyl Coenzyme A Hydrolase | 10Z,13Z,16Z,19Z-Docosatetraenoyl Coenzyme A + Water + 0.154952 prot_Q6P2K2 -> 10Z,13Z,16Z,19Z-Docosatetraenoic Acid + Coenzyme A + Proton | cytoplasm | - | Acot2 | -
Palmitoyl Coenzyme A Hydrolase | 10Z,13Z,16Z,19Z-Docosatetraenoyl Coenzyme A + Water + 0.145091 prot_Q91X34 -> 10Z,13Z,16Z,19Z-Docosatetraenoic Acid + Coenzyme A + Proton | cytoplasm | - | Baat | -
Palmitoyl Coenzyme A Hydrolase | 10Z,13Z,16Z,19Z-Docosatetraenoyl Coenzyme A + Water + 0.0567167 prot_A0A1Y7VK62 -> 10Z,13Z,16Z,19Z-Docosatetraenoic Acid + Coenzyme A + Proton | cytoplasm | - | Acot4 | -
Palmitoyl Coenzyme A Hydrolase | 10Z,13Z,16Z,19Z-Docosatetraenoyl Coenzyme A + Water + 0.0973861 prot_A0A1Y7VMZ4 -> 10Z,13Z,16Z,19Z-Docosatetraenoic Acid + Coenzyme A + Proton | cytoplasm | - | Acot3 | -
Palmitoyl Coenzyme A Hydrolase | 10Z,13Z,16Z,19Z-Docosatetraenoyl Coenzyme A + Water + 0.145987 prot_B2RTE4 -> 10Z,13Z,16Z,19Z-Docosatetraenoic Acid + Coenzyme A + Proton | cytoplasm | - | Acot6 | -
Carnitine O-Palmitoyltransferase | 10Z,13Z,16Z,19Z-Docosatetraenoyl Coenzyme A + L-Carnitine + 0.540558 prot_A0A1D5RLH1 -> 10Z,13Z,16Z,19Z-Docosatetraenoylcarnitine + Coenzyme A | cytoplasm | - | Cpt1c | -
Carnitine O-Palmitoyltransferase (reversible) | 10Z,13Z,16Z,19Z-Docosatetraenoylcarnitine + Coenzyme A + 0.598714 prot_A0A1D5RLH1 -> 10Z,13Z,16Z,19Z-Docosatetraenoyl Coenzyme A + L-Carnitine | cytoplasm | - | Cpt1c | -
Carnitine O-Palmitoyltransferase | 10Z,13Z,16Z,19Z-Docosatetraenoyl Coenzyme A + L-Carnitine + 0.0468729 prot_Q3UIM5 -> 10Z,13Z,16Z,19Z-Docosatetraenoylcarnitine + Coenzyme A | cytoplasm | - | Cpt1b | -
Carnitine O-Palmitoyltransferase (reversible) | 10Z,13Z,16Z,19Z-Docosatetraenoylcarnitine + Coenzyme A + 0.0468729 prot_Q3UIM5 -> 10Z,13Z,16Z,19Z-Docosatetraenoyl Coenzyme A + L-Carnitine | cytoplasm | - | Cpt1b | -
RE3169 (reversible) | 10Z,13Z,16Z,19Z-Docosatetraenoyl Coenzyme A + Nicotinamide Adenine Dinucleotide Phosphate + 0.915963 prot_standard -> Trans,Cis,Cis,Cis,Cis-2,10,13,16,19-Docosapentaenoyl Coenzyme A + Proton + Nicotinamide Adenine Dinucleotide Phosphate - Reduced | cytoplasm | - | - | -
RE3169 | Trans,Cis,Cis,Cis,Cis-2,10,13,16,19-Docosapentaenoyl Coenzyme A + Proton + Nicotinamide Adenine Dinucleotide Phosphate - Reduced + 0.915963 prot_standard -> 10Z,13Z,16Z,19Z-Docosatetraenoyl Coenzyme A + Nicotinamide Adenine Dinucleotide Phosphate | cytoplasm | - | - | -
RE3174 | 10Z,13Z,16Z,19Z-Docosatetraenoyl Coenzyme A + Proton + Malonyl Coenzyme A + 5.88914 prot_V9GXI2 -> 3-Oxo-Tetracosa-12,15,18,21-All-Cis-Tetraenoyl Coenzyme A + Carbon Dioxide + Coenzyme A | cytoplasm | - | Elovl4 | -
RE3175 | 3-Oxo-Tetracosa-12,15,18,21-All-Cis-Tetraenoyl Coenzyme A + Proton + Nicotinamide Adenine Dinucleotide Phosphate - Reduced + 0.915963 prot_standard -> 3(S)-Hydroxy-Tetracosa-12,15,18,21-All-Cis-Tetraenoyl Coenzyme A + Nicotinamide Adenine Dinucleotide Phosphate | cytoplasm | - | - | -
RE3154 (reversible) | 3(S)-Hydroxy-Tetracosa-12,15,18,21-All-Cis-Tetraenoyl Coenzyme A + Nicotinamide Adenine Dinucleotide Phosphate + 0.915963 prot_standard -> 3-Oxo-Tetracosa-9,12,15,18-All-Cis-Tetraenoyl Coenzyme A + Proton + Nicotinamide Adenine Dinucleotide Phosphate - Reduced | cytoplasm | - | - | -
RE3154 | 3-Oxo-Tetracosa-9,12,15,18-All-Cis-Tetraenoyl Coenzyme A + Proton + Nicotinamide Adenine Dinucleotide Phosphate - Reduced + 0.915963 prot_standard -> 3(S)-Hydroxy-Tetracosa-12,15,18,21-All-Cis-Tetraenoyl Coenzyme A + Nicotinamide Adenine Dinucleotide Phosphate | cytoplasm | - | - | -
RE3175 (reversible) | 3(S)-Hydroxy-Tetracosa-12,15,18,21-All-Cis-Tetraenoyl Coenzyme A + Nicotinamide Adenine Dinucleotide Phosphate + 0.915963 prot_standard -> 3-Oxo-Tetracosa-12,15,18,21-All-Cis-Tetraenoyl Coenzyme A + Proton + Nicotinamide Adenine Dinucleotide Phosphate - Reduced | cytoplasm | - | - | -
RE3176 | 3(S)-Hydroxy-Tetracosa-12,15,18,21-All-Cis-Tetraenoyl Coenzyme A + 0.915963 prot_standard -> Trans,Cis,Cis,Cis,Cis-2,12,15,18,21-Tetracosapentaenoyl Coenzyme A + Water | cytoplasm | - | - | -
RE3173 | Trans,Cis,Cis,Cis,Cis-2,12,15,18,21-Tetracosapentaenoyl Coenzyme A + Proton + Nicotinamide Adenine Dinucleotide Phosphate - Reduced + 0.915963 prot_standard -> 12Z,15Z,18Z,21Z-Tetracosatetraenoyl Coenzyme A + Nicotinamide Adenine Dinucleotide Phosphate | cytoplasm | - | - | -
Palmitoyl Coenzyme A Hydrolase | 12Z,15Z,18Z,21Z-Tetracosatetraenoyl Coenzyme A + Water + 0.0101073 prot_G8DXH6 -> 12Z,15Z,18Z,21Z-Tetracosatetraenoic Acid + Coenzyme A + Proton | cytoplasm | - | Acot7 | -
Palmitoyl Coenzyme A Hydrolase | 12Z,15Z,18Z,21Z-Tetracosatetraenoyl Coenzyme A + Water + 0.154952 prot_Q6P2K2 -> 12Z,15Z,18Z,21Z-Tetracosatetraenoic Acid + Coenzyme A + Proton | cytoplasm | - | Acot2 | -
Palmitoyl Coenzyme A Hydrolase | 12Z,15Z,18Z,21Z-Tetracosatetraenoyl Coenzyme A + Water + 0.145091 prot_Q91X34 -> 12Z,15Z,18Z,21Z-Tetracosatetraenoic Acid + Coenzyme A + Proton | cytoplasm | - | Baat | -
Palmitoyl Coenzyme A Hydrolase | 12Z,15Z,18Z,21Z-Tetracosatetraenoyl Coenzyme A + Water + 0.0567167 prot_A0A1Y7VK62 -> 12Z,15Z,18Z,21Z-Tetracosatetraenoic Acid + Coenzyme A + Proton | cytoplasm | - | Acot4 | -
Palmitoyl Coenzyme A Hydrolase | 12Z,15Z,18Z,21Z-Tetracosatetraenoyl Coenzyme A + Water + 0.0973861 prot_A0A1Y7VMZ4 -> 12Z,15Z,18Z,21Z-Tetracosatetraenoic Acid + Coenzyme A + Proton | cytoplasm | - | Acot3 | -
Palmitoyl Coenzyme A Hydrolase | 12Z,15Z,18Z,21Z-Tetracosatetraenoyl Coenzyme A + Water + 0.145987 prot_B2RTE4 -> 12Z,15Z,18Z,21Z-Tetracosatetraenoic Acid + Coenzyme A + Proton | cytoplasm | - | Acot6 | -
RE3173 (reversible) | 12Z,15Z,18Z,21Z-Tetracosatetraenoyl Coenzyme A + Nicotinamide Adenine Dinucleotide Phosphate + 0.915963 prot_standard -> Trans,Cis,Cis,Cis,Cis-2,12,15,18,21-Tetracosapentaenoyl Coenzyme A + Proton + Nicotinamide Adenine Dinucleotide Phosphate - Reduced | cytoplasm | - | - | -
RE3176 (reversible) | Trans,Cis,Cis,Cis,Cis-2,12,15,18,21-Tetracosapentaenoyl Coenzyme A + Water + 0.915963 prot_standard -> 3(S)-Hydroxy-Tetracosa-12,15,18,21-All-Cis-Tetraenoyl Coenzyme A | cytoplasm | - | - | -
RE3174 | 10Z,13Z,16Z,19Z-Docosatetraenoyl Coenzyme A + Proton + Malonyl Coenzyme A + 126.465 prot_A0A0G2JGX5 -> 3-Oxo-Tetracosa-12,15,18,21-All-Cis-Tetraenoyl Coenzyme A + Carbon Dioxide + Coenzyme A | cytoplasm | - | Elovl6 | -
RE3174 | 10Z,13Z,16Z,19Z-Docosatetraenoyl Coenzyme A + Proton + Malonyl Coenzyme A + 0.533462 prot_D3Z136 -> 3-Oxo-Tetracosa-12,15,18,21-All-Cis-Tetraenoyl Coenzyme A + Carbon Dioxide + Coenzyme A | cytoplasm | - | Elovl5 | -
RE3174 | 10Z,13Z,16Z,19Z-Docosatetraenoyl Coenzyme A + Proton + Malonyl Coenzyme A + 1.59537 prot_A0A0R4J1P7 -> 3-Oxo-Tetracosa-12,15,18,21-All-Cis-Tetraenoyl Coenzyme A + Carbon Dioxide + Coenzyme A | cytoplasm | - | Elovl2 | -
RE3172 (reversible) | Trans,Cis,Cis,Cis,Cis-2,10,13,16,19-Docosapentaenoyl Coenzyme A + Water + 0.915963 prot_standard -> 3(S)-Hydroxy-Docosa-10,13,16,19-All-Cis-Tetraenoyl Coenzyme A | cytoplasm | - | - | -
RE3171 (reversible) | 3(S)-Hydroxy-Docosa-10,13,16,19-All-Cis-Tetraenoyl Coenzyme A + Nicotinamide Adenine Dinucleotide Phosphate + 0.915963 prot_standard -> 3-Oxo-Docosa-10,13,16,19-All-Cis-Tetraenoyl Coenzyme A + Proton + Nicotinamide Adenine Dinucleotide Phosphate - Reduced | cytoplasm | - | - | -
RE3171 | 3-Oxo-Docosa-10,13,16,19-All-Cis-Tetraenoyl Coenzyme A + Proton + Nicotinamide Adenine Dinucleotide Phosphate - Reduced + 0.915963 prot_standard -> 3(S)-Hydroxy-Docosa-10,13,16,19-All-Cis-Tetraenoyl Coenzyme A + Nicotinamide Adenine Dinucleotide Phosphate | cytoplasm | - | - | -
RE3172 | 3(S)-Hydroxy-Docosa-10,13,16,19-All-Cis-Tetraenoyl Coenzyme A + 0.915963 prot_standard -> Trans,Cis,Cis,Cis,Cis-2,10,13,16,19-Docosapentaenoyl Coenzyme A + Water | cytoplasm | - | - | -
Carnitine O-Palmitoyltransferase | (11Z,14Z)-Icosadienoyl Coenzyme A + L-Carnitine + 0.0469575 prot_A8ASF5 -> 11Z,14Z-Eicosadienoylcarnitine + Coenzyme A | cytoplasm | - | Cpt1a | -
Carnitine O-Palmitoyltransferase (reversible) | 11Z,14Z-Eicosadienoylcarnitine + Coenzyme A + 0.0469575 prot_A8ASF5 -> (11Z,14Z)-Icosadienoyl Coenzyme A + L-Carnitine | cytoplasm | - | Cpt1a | -
Acylcoa Hydrolase, Cis, Cis-11, 14-Eicosadienoyl Coenzyme A | (11Z,14Z)-Icosadienoyl Coenzyme A + Water + 0.915963 prot_standard -> Coenzyme A + Cis,Cis-11,14-Eicosadienoic Acid + Proton | cytoplasm | - | - | -
Palmitoyl Coenzyme A Hydrolase | (11Z,14Z)-Icosadienoyl Coenzyme A + Water + 0.0101073 prot_G8DXH6 -> 11Z,14Z-Eicosadienoic Acid + Coenzyme A + Proton | cytoplasm | - | Acot7 | -
Palmitoyl Coenzyme A Hydrolase | (11Z,14Z)-Icosadienoyl Coenzyme A + Water + 0.154952 prot_Q6P2K2 -> 11Z,14Z-Eicosadienoic Acid + Coenzyme A + Proton | cytoplasm | - | Acot2 | -
Palmitoyl Coenzyme A Hydrolase | (11Z,14Z)-Icosadienoyl Coenzyme A + Water + 0.145091 prot_Q91X34 -> 11Z,14Z-Eicosadienoic Acid + Coenzyme A + Proton | cytoplasm | - | Baat | -
Palmitoyl Coenzyme A Hydrolase | (11Z,14Z)-Icosadienoyl Coenzyme A + Water + 0.0567167 prot_A0A1Y7VK62 -> 11Z,14Z-Eicosadienoic Acid + Coenzyme A + Proton | cytoplasm | - | Acot4 | -
Palmitoyl Coenzyme A Hydrolase | (11Z,14Z)-Icosadienoyl Coenzyme A + Water + 0.0973861 prot_A0A1Y7VMZ4 -> 11Z,14Z-Eicosadienoic Acid + Coenzyme A + Proton | cytoplasm | - | Acot3 | -
Palmitoyl Coenzyme A Hydrolase | (11Z,14Z)-Icosadienoyl Coenzyme A + Water + 0.145987 prot_B2RTE4 -> 11Z,14Z-Eicosadienoic Acid + Coenzyme A + Proton | cytoplasm | - | Acot6 | -
Carnitine O-Palmitoyltransferase | (11Z,14Z)-Icosadienoyl Coenzyme A + L-Carnitine + 0.540558 prot_A0A1D5RLH1 -> 11Z,14Z-Eicosadienoylcarnitine + Coenzyme A | cytoplasm | - | Cpt1c | -
Carnitine O-Palmitoyltransferase (reversible) | 11Z,14Z-Eicosadienoylcarnitine + Coenzyme A + 0.598714 prot_A0A1D5RLH1 -> (11Z,14Z)-Icosadienoyl Coenzyme A + L-Carnitine | cytoplasm | - | Cpt1c | -
Carnitine O-Palmitoyltransferase | (11Z,14Z)-Icosadienoyl Coenzyme A + L-Carnitine + 0.0468729 prot_Q3UIM5 -> 11Z,14Z-Eicosadienoylcarnitine + Coenzyme A | cytoplasm | - | Cpt1b | -
Carnitine O-Palmitoyltransferase (reversible) | 11Z,14Z-Eicosadienoylcarnitine + Coenzyme A + 0.0468729 prot_Q3UIM5 -> (11Z,14Z)-Icosadienoyl Coenzyme A + L-Carnitine | cytoplasm | - | Cpt1b | -
RE3164 (reversible) | (11Z,14Z)-Icosadienoyl Coenzyme A + Nicotinamide Adenine Dinucleotide Phosphate + 0.915963 prot_standard -> Trans,Cis,Cis-2,11,14-Eicosatrienoyl Coenzyme A + Proton + Nicotinamide Adenine Dinucleotide Phosphate - Reduced | cytoplasm | - | - | -
Hydrolysis of Trans, Cis, Cis-2, 11, 14-Eicosatrienoyl Coenzyme A to Trans, Cis, Cis-2, 11, 14-Eicosatrienoic Acid | Trans,Cis,Cis-2,11,14-Eicosatrienoyl Coenzyme A + Water + 0.0973861 prot_A0A1Y7VMZ4 -> Coenzyme A + Trans,Cis,Cis-2,11,14-Eicosatrienoic Acid + Proton | cytoplasm | - | Acot3 | -
Hydrolysis of Trans, Cis, Cis-2, 11, 14-Eicosatrienoyl Coenzyme A to Trans, Cis, Cis-2, 11, 14-Eicosatrienoic Acid | Trans,Cis,Cis-2,11,14-Eicosatrienoyl Coenzyme A + Water + 0.0101073 prot_G8DXH6 -> Coenzyme A + Trans,Cis,Cis-2,11,14-Eicosatrienoic Acid + Proton | cytoplasm | - | Acot7 | -
Hydrolysis of Trans, Cis, Cis-2, 11, 14-Eicosatrienoyl Coenzyme A to Trans, Cis, Cis-2, 11, 14-Eicosatrienoic Acid | Trans,Cis,Cis-2,11,14-Eicosatrienoyl Coenzyme A + Water + 0.0368425 prot_E0CXP8 -> Coenzyme A + Trans,Cis,Cis-2,11,14-Eicosatrienoic Acid + Proton | cytoplasm | - | Acot11 | -
Hydrolysis of Trans, Cis, Cis-2, 11, 14-Eicosatrienoyl Coenzyme A to Trans, Cis, Cis-2, 11, 14-Eicosatrienoic Acid | Trans,Cis,Cis-2,11,14-Eicosatrienoyl Coenzyme A + Water + 0.047393 prot_Q4VA32 -> Coenzyme A + Trans,Cis,Cis-2,11,14-Eicosatrienoic Acid + Proton | cytoplasm | - | Acot13 | -
RE3163 (reversible) | Trans,Cis,Cis-2,11,14-Eicosatrienoyl Coenzyme A + Water + 0.915963 prot_standard -> (3S)-Hydroxy-Eicosa-Cis,Cis-11,14-Dienoyl Coenzyme A | cytoplasm | - | - | -
RE3162 (reversible) | (3S)-Hydroxy-Eicosa-Cis,Cis-11,14-Dienoyl Coenzyme A + Nicotinamide Adenine Dinucleotide Phosphate + 0.915963 prot_standard -> 3-Oxoeicosa-Cis,Cis-11,14-Dienoyl Coenzyme A + Proton + Nicotinamide Adenine Dinucleotide Phosphate - Reduced | cytoplasm | - | - | -
RE3162 | 3-Oxoeicosa-Cis,Cis-11,14-Dienoyl Coenzyme A + Proton + Nicotinamide Adenine Dinucleotide Phosphate - Reduced + 0.915963 prot_standard -> (3S)-Hydroxy-Eicosa-Cis,Cis-11,14-Dienoyl Coenzyme A + Nicotinamide Adenine Dinucleotide Phosphate | cytoplasm | - | - | -
RE3163 | (3S)-Hydroxy-Eicosa-Cis,Cis-11,14-Dienoyl Coenzyme A + 0.915963 prot_standard -> Trans,Cis,Cis-2,11,14-Eicosatrienoyl Coenzyme A + Water | cytoplasm | - | - | -
RE3164 | Trans,Cis,Cis-2,11,14-Eicosatrienoyl Coenzyme A + Proton + Nicotinamide Adenine Dinucleotide Phosphate - Reduced + 0.915963 prot_standard -> (11Z,14Z)-Icosadienoyl Coenzyme A + Nicotinamide Adenine Dinucleotide Phosphate | cytoplasm | - | - | -
Carnitine O-Palmitoyltransferase | 13Z,16Z-Docosadienoyl Coenzyme A + L-Carnitine + 0.0469575 prot_A8ASF5 -> 13Z,16Z-Docosadienoylcarnitine + Coenzyme A + Proton | cytoplasm | - | Cpt1a | -
Carnitine O-Palmitoyltransferase (reversible) | 13Z,16Z-Docosadienoylcarnitine + Coenzyme A + Proton + 0.0469575 prot_A8ASF5 -> 13Z,16Z-Docosadienoyl Coenzyme A + L-Carnitine | cytoplasm | - | Cpt1a | -
Palmitoyl Coenzyme A Hydrolase | 13Z,16Z-Docosadienoyl Coenzyme A + Water + 0.0101073 prot_G8DXH6 -> 13Z,16Z-Docosadienoic Acid + Coenzyme A + Proton | cytoplasm | - | Acot7 | -
Palmitoyl Coenzyme A Hydrolase | 13Z,16Z-Docosadienoyl Coenzyme A + Water + 0.154952 prot_Q6P2K2 -> 13Z,16Z-Docosadienoic Acid + Coenzyme A + Proton | cytoplasm | - | Acot2 | -
Palmitoyl Coenzyme A Hydrolase | 13Z,16Z-Docosadienoyl Coenzyme A + Water + 0.145091 prot_Q91X34 -> 13Z,16Z-Docosadienoic Acid + Coenzyme A + Proton | cytoplasm | - | Baat | -
Palmitoyl Coenzyme A Hydrolase | 13Z,16Z-Docosadienoyl Coenzyme A + Water + 0.0567167 prot_A0A1Y7VK62 -> 13Z,16Z-Docosadienoic Acid + Coenzyme A + Proton | cytoplasm | - | Acot4 | -
Palmitoyl Coenzyme A Hydrolase | 13Z,16Z-Docosadienoyl Coenzyme A + Water + 0.0973861 prot_A0A1Y7VMZ4 -> 13Z,16Z-Docosadienoic Acid + Coenzyme A + Proton | cytoplasm | - | Acot3 | -
Palmitoyl Coenzyme A Hydrolase | 13Z,16Z-Docosadienoyl Coenzyme A + Water + 0.145987 prot_B2RTE4 -> 13Z,16Z-Docosadienoic Acid + Coenzyme A + Proton | cytoplasm | - | Acot6 | -
Carnitine O-Palmitoyltransferase | 13Z,16Z-Docosadienoyl Coenzyme A + L-Carnitine + 0.540558 prot_A0A1D5RLH1 -> 13Z,16Z-Docosadienoylcarnitine + Coenzyme A + Proton | cytoplasm | - | Cpt1c | -
Carnitine O-Palmitoyltransferase (reversible) | 13Z,16Z-Docosadienoylcarnitine + Coenzyme A + Proton + 0.598714 prot_A0A1D5RLH1 -> 13Z,16Z-Docosadienoyl Coenzyme A + L-Carnitine | cytoplasm | - | Cpt1c | -
Carnitine O-Palmitoyltransferase | 13Z,16Z-Docosadienoyl Coenzyme A + L-Carnitine + 0.0468729 prot_Q3UIM5 -> 13Z,16Z-Docosadienoylcarnitine + Coenzyme A + Proton | cytoplasm | - | Cpt1b | -
Carnitine O-Palmitoyltransferase (reversible) | 13Z,16Z-Docosadienoylcarnitine + Coenzyme A + Proton + 0.0468729 prot_Q3UIM5 -> 13Z,16Z-Docosadienoyl Coenzyme A + L-Carnitine | cytoplasm | - | Cpt1b | -
Carnitine O-Palmitoyltransferase | 10Z,13Z,16Z-Docosatrienoyl Coenzyme A + L-Carnitine + 0.0469575 prot_A8ASF5 -> 10Z,13Z,16Z-Docosatrienoylcarnitine + Coenzyme A | cytoplasm | - | Cpt1a | -
Carnitine O-Palmitoyltransferase (reversible) | 10Z,13Z,16Z-Docosatrienoylcarnitine + Coenzyme A + 0.0469575 prot_A8ASF5 -> 10Z,13Z,16Z-Docosatrienoyl Coenzyme A + L-Carnitine | cytoplasm | - | Cpt1a | -
Palmitoyl Coenzyme A Hydrolase | 10Z,13Z,16Z-Docosatrienoyl Coenzyme A + Water + 0.0101073 prot_G8DXH6 -> 10Z,13Z,16Z-Docosatriynoic Acid + Coenzyme A + Proton | cytoplasm | - | Acot7 | -
Palmitoyl Coenzyme A Hydrolase | 10Z,13Z,16Z-Docosatrienoyl Coenzyme A + Water + 0.154952 prot_Q6P2K2 -> 10Z,13Z,16Z-Docosatriynoic Acid + Coenzyme A + Proton | cytoplasm | - | Acot2 | -
Palmitoyl Coenzyme A Hydrolase | 10Z,13Z,16Z-Docosatrienoyl Coenzyme A + Water + 0.145091 prot_Q91X34 -> 10Z,13Z,16Z-Docosatriynoic Acid + Coenzyme A + Proton | cytoplasm | - | Baat | -
Palmitoyl Coenzyme A Hydrolase | 10Z,13Z,16Z-Docosatrienoyl Coenzyme A + Water + 0.0567167 prot_A0A1Y7VK62 -> 10Z,13Z,16Z-Docosatriynoic Acid + Coenzyme A + Proton | cytoplasm | - | Acot4 | -
Palmitoyl Coenzyme A Hydrolase | 10Z,13Z,16Z-Docosatrienoyl Coenzyme A + Water + 0.0973861 prot_A0A1Y7VMZ4 -> 10Z,13Z,16Z-Docosatriynoic Acid + Coenzyme A + Proton | cytoplasm | - | Acot3 | -
Palmitoyl Coenzyme A Hydrolase | 10Z,13Z,16Z-Docosatrienoyl Coenzyme A + Water + 0.145987 prot_B2RTE4 -> 10Z,13Z,16Z-Docosatriynoic Acid + Coenzyme A + Proton | cytoplasm | - | Acot6 | -
Carnitine O-Palmitoyltransferase | 10Z,13Z,16Z-Docosatrienoyl Coenzyme A + L-Carnitine + 0.540558 prot_A0A1D5RLH1 -> 10Z,13Z,16Z-Docosatrienoylcarnitine + Coenzyme A | cytoplasm | - | Cpt1c | -
Carnitine O-Palmitoyltransferase (reversible) | 10Z,13Z,16Z-Docosatrienoylcarnitine + Coenzyme A + 0.436896 prot_A0A1D5RLH1 -> 10Z,13Z,16Z-Docosatrienoyl Coenzyme A + L-Carnitine | cytoplasm | - | Cpt1c | -
Carnitine O-Palmitoyltransferase | 10Z,13Z,16Z-Docosatrienoyl Coenzyme A + L-Carnitine + 0.0468729 prot_Q3UIM5 -> 10Z,13Z,16Z-Docosatrienoylcarnitine + Coenzyme A | cytoplasm | - | Cpt1b | -
Carnitine O-Palmitoyltransferase (reversible) | 10Z,13Z,16Z-Docosatrienoylcarnitine + Coenzyme A + 0.0468729 prot_Q3UIM5 -> 10Z,13Z,16Z-Docosatrienoyl Coenzyme A + L-Carnitine | cytoplasm | - | Cpt1b | -
RE3168 (reversible) | 10Z,13Z,16Z-Docosatrienoyl Coenzyme A + Nicotinamide Adenine Dinucleotide Phosphate + 0.915963 prot_standard -> Trans,Cis,Cis,Cis-2,10,13,16-Docosatetraenoyl Coenzyme A + Proton + Nicotinamide Adenine Dinucleotide Phosphate - Reduced | cytoplasm | - | - | -
RE3167 (reversible) | Trans,Cis,Cis,Cis-2,10,13,16-Docosatetraenoyl Coenzyme A + Water + 0.915963 prot_standard -> 3(S)-Hydroxy-10,13,16-All-Cis-Docosatrienoyl Coenzyme A | cytoplasm | - | - | -
RE3166 (reversible) | 3(S)-Hydroxy-10,13,16-All-Cis-Docosatrienoyl Coenzyme A + Nicotinamide Adenine Dinucleotide Phosphate + 0.915963 prot_standard -> 3-Oxo-Docosa-Cis,Cis,Cis-10,13,16-Trienoyl Coenzyme A + Proton + Nicotinamide Adenine Dinucleotide Phosphate - Reduced | cytoplasm | - | - | -
RE3166 | 3-Oxo-Docosa-Cis,Cis,Cis-10,13,16-Trienoyl Coenzyme A + Proton + Nicotinamide Adenine Dinucleotide Phosphate - Reduced + 0.915963 prot_standard -> 3(S)-Hydroxy-10,13,16-All-Cis-Docosatrienoyl Coenzyme A + Nicotinamide Adenine Dinucleotide Phosphate | cytoplasm | - | - | -
RE3167 | 3(S)-Hydroxy-10,13,16-All-Cis-Docosatrienoyl Coenzyme A + 0.915963 prot_standard -> Trans,Cis,Cis,Cis-2,10,13,16-Docosatetraenoyl Coenzyme A + Water | cytoplasm | - | - | -
RE3168 | Trans,Cis,Cis,Cis-2,10,13,16-Docosatetraenoyl Coenzyme A + Proton + Nicotinamide Adenine Dinucleotide Phosphate - Reduced + 0.915963 prot_standard -> 10Z,13Z,16Z-Docosatrienoyl Coenzyme A + Nicotinamide Adenine Dinucleotide Phosphate | cytoplasm | - | - | -
Carnitine fatty-acyl transferase | L-Carnitine + Heptadecanoyl Coenzyme A + 0.0468729 prot_Q3UIM5 -> Coenzyme A + Heptadecanoylcarnitine | cytoplasm | - | Cpt1b | -
Carnitine fatty-acyl transferase (reversible) | Coenzyme A + Heptadecanoylcarnitine + 0.0468729 prot_Q3UIM5 -> L-Carnitine + Heptadecanoyl Coenzyme A | cytoplasm | - | Cpt1b | -
Carnitine fatty-acyl transferase | L-Carnitine + Heptadecanoyl Coenzyme A + 0.0469575 prot_A8ASF5 -> Coenzyme A + Heptadecanoylcarnitine | cytoplasm | - | Cpt1a | -
Carnitine fatty-acyl transferase (reversible) | Coenzyme A + Heptadecanoylcarnitine + 0.0469575 prot_A8ASF5 -> L-Carnitine + Heptadecanoyl Coenzyme A | cytoplasm | - | Cpt1a | -
Carnitine fatty-acyl transferase | L-Carnitine + Heptadecanoyl Coenzyme A + 0.540558 prot_A0A1D5RLH1 -> Coenzyme A + Heptadecanoylcarnitine | cytoplasm | - | Cpt1c | -
Carnitine fatty-acyl transferase (reversible) | Coenzyme A + Heptadecanoylcarnitine + 0.598714 prot_A0A1D5RLH1 -> L-Carnitine + Heptadecanoyl Coenzyme A | cytoplasm | - | Cpt1c | -
Carnitine O-palmitoyltransferase | L-Carnitine + (6Z,9Z)-Octadecadienoyl Coenzyme A + 0.0468729 prot_Q3UIM5 -> Coenzyme A + 6Z,9Z-Octadecadienoylcarnitine | cytoplasm | - | Cpt1b | -
Carnitine O-palmitoyltransferase (reversible) | Coenzyme A + 6Z,9Z-Octadecadienoylcarnitine + 0.0468729 prot_Q3UIM5 -> L-Carnitine + (6Z,9Z)-Octadecadienoyl Coenzyme A | cytoplasm | - | Cpt1b | -
Carnitine O-palmitoyltransferase | L-Carnitine + (6Z,9Z)-Octadecadienoyl Coenzyme A + 0.540558 prot_A0A1D5RLH1 -> Coenzyme A + 6Z,9Z-Octadecadienoylcarnitine | cytoplasm | - | Cpt1c | -
Carnitine O-palmitoyltransferase (reversible) | Coenzyme A + 6Z,9Z-Octadecadienoylcarnitine + 0.598714 prot_A0A1D5RLH1 -> L-Carnitine + (6Z,9Z)-Octadecadienoyl Coenzyme A | cytoplasm | - | Cpt1c | -
Carnitine O-palmitoyltransferase | L-Carnitine + (6Z,9Z)-Octadecadienoyl Coenzyme A + 0.0469575 prot_A8ASF5 -> Coenzyme A + 6Z,9Z-Octadecadienoylcarnitine | cytoplasm | - | Cpt1a | -
Carnitine O-palmitoyltransferase (reversible) | Coenzyme A + 6Z,9Z-Octadecadienoylcarnitine + 0.0469575 prot_A8ASF5 -> L-Carnitine + (6Z,9Z)-Octadecadienoyl Coenzyme A | cytoplasm | - | Cpt1a | -
Carnitine O-palmitoyltransferase | L-Carnitine + Linoleic Coenzyme A + 0.0468729 prot_Q3UIM5 -> Coenzyme A + Linoleyl Carnitine | cytoplasm | - | Cpt1b | -
Carnitine O-palmitoyltransferase (reversible) | Coenzyme A + Linoleyl Carnitine + 0.0468729 prot_Q3UIM5 -> L-Carnitine + Linoleic Coenzyme A | cytoplasm | - | Cpt1b | -
Carnitine O-palmitoyltransferase | L-Carnitine + Linoleic Coenzyme A + 0.540558 prot_A0A1D5RLH1 -> Coenzyme A + Linoleyl Carnitine | cytoplasm | - | Cpt1c | -
Carnitine O-palmitoyltransferase (reversible) | Coenzyme A + Linoleyl Carnitine + 0.461537 prot_A0A1D5RLH1 -> L-Carnitine + Linoleic Coenzyme A | cytoplasm | - | Cpt1c | -
Carnitine O-palmitoyltransferase | L-Carnitine + Linoleic Coenzyme A + 0.0469575 prot_A8ASF5 -> Coenzyme A + Linoleyl Carnitine | cytoplasm | - | Cpt1a | -
Carnitine O-palmitoyltransferase (reversible) | Coenzyme A + Linoleyl Carnitine + 0.0469575 prot_A8ASF5 -> L-Carnitine + Linoleic Coenzyme A | cytoplasm | - | Cpt1a | -
Carnitine O-palmitoyltransferase | L-Carnitine + Alpha-Linolenoyl Coenzyme A + 0.0468729 prot_Q3UIM5 -> Coenzyme A + Alpha-Linolenyl Carnitine | cytoplasm | - | Cpt1b | -
Carnitine O-palmitoyltransferase (reversible) | Coenzyme A + Alpha-Linolenyl Carnitine + 0.0468729 prot_Q3UIM5 -> L-Carnitine + Alpha-Linolenoyl Coenzyme A | cytoplasm | - | Cpt1b | -
Carnitine O-palmitoyltransferase | L-Carnitine + Alpha-Linolenoyl Coenzyme A + 0.540558 prot_A0A1D5RLH1 -> Coenzyme A + Alpha-Linolenyl Carnitine | cytoplasm | - | Cpt1c | -
Carnitine O-palmitoyltransferase (reversible) | Coenzyme A + Alpha-Linolenyl Carnitine + 0.598714 prot_A0A1D5RLH1 -> L-Carnitine + Alpha-Linolenoyl Coenzyme A | cytoplasm | - | Cpt1c | -
Carnitine O-palmitoyltransferase | L-Carnitine + Alpha-Linolenoyl Coenzyme A + 0.0469575 prot_A8ASF5 -> Coenzyme A + Alpha-Linolenyl Carnitine | cytoplasm | - | Cpt1a | -
Carnitine O-palmitoyltransferase (reversible) | Coenzyme A + Alpha-Linolenyl Carnitine + 0.0469575 prot_A8ASF5 -> L-Carnitine + Alpha-Linolenoyl Coenzyme A | cytoplasm | - | Cpt1a | -
Carnitine O-palmitoyltransferase | L-Carnitine + Gamma-Linolenoyl Coenzyme A + 0.0468729 prot_Q3UIM5 -> Coenzyme A + Gamma-Linolenoylcarnitine | cytoplasm | - | Cpt1b | -
Carnitine O-palmitoyltransferase (reversible) | Coenzyme A + Gamma-Linolenoylcarnitine + 0.0468729 prot_Q3UIM5 -> L-Carnitine + Gamma-Linolenoyl Coenzyme A | cytoplasm | - | Cpt1b | -
Carnitine O-palmitoyltransferase | L-Carnitine + Gamma-Linolenoyl Coenzyme A + 0.540558 prot_A0A1D5RLH1 -> Coenzyme A + Gamma-Linolenoylcarnitine | cytoplasm | - | Cpt1c | -
Carnitine O-palmitoyltransferase (reversible) | Coenzyme A + Gamma-Linolenoylcarnitine + 0.598714 prot_A0A1D5RLH1 -> L-Carnitine + Gamma-Linolenoyl Coenzyme A | cytoplasm | - | Cpt1c | -
Carnitine O-palmitoyltransferase | L-Carnitine + Gamma-Linolenoyl Coenzyme A + 0.0469575 prot_A8ASF5 -> Coenzyme A + Gamma-Linolenoylcarnitine | cytoplasm | - | Cpt1a | -
Carnitine O-palmitoyltransferase (reversible) | Coenzyme A + Gamma-Linolenoylcarnitine + 0.0469575 prot_A8ASF5 -> L-Carnitine + Gamma-Linolenoyl Coenzyme A | cytoplasm | - | Cpt1a | -
Transport of 11-Octadecenoyl Carnitine into the Mitochondrial Matrix | L-Carnitine + 11-Octadecenoyl Coenzyme A + 0.0469575 prot_A8ASF5 -> Coenzyme A + 11-Octadecenoyl Carnitine | cytoplasm | - | Cpt1a | -
Transport of 11-Octadecenoyl Carnitine into the Mitochondrial Matrix (reversible) | Coenzyme A + 11-Octadecenoyl Carnitine + 0.0469575 prot_A8ASF5 -> L-Carnitine + 11-Octadecenoyl Coenzyme A | cytoplasm | - | Cpt1a | -
Transport of 11-Octadecenoyl Carnitine into the Mitochondrial Matrix | L-Carnitine + 11-Octadecenoyl Coenzyme A + 0.0468729 prot_Q3UIM5 -> Coenzyme A + 11-Octadecenoyl Carnitine | cytoplasm | - | Cpt1b | -
Transport of 11-Octadecenoyl Carnitine into the Mitochondrial Matrix (reversible) | Coenzyme A + 11-Octadecenoyl Carnitine + 0.0468729 prot_Q3UIM5 -> L-Carnitine + 11-Octadecenoyl Coenzyme A | cytoplasm | - | Cpt1b | -
Transport of 11-Octadecenoyl Carnitine into the Mitochondrial Matrix | L-Carnitine + 11-Octadecenoyl Coenzyme A + 0.540558 prot_A0A1D5RLH1 -> Coenzyme A + 11-Octadecenoyl Carnitine | cytoplasm | - | Cpt1c | -
Transport of 11-Octadecenoyl Carnitine into the Mitochondrial Matrix (reversible) | Coenzyme A + 11-Octadecenoyl Carnitine + 0.598714 prot_A0A1D5RLH1 -> L-Carnitine + 11-Octadecenoyl Coenzyme A | cytoplasm | - | Cpt1c | -
Transport of Octadecenoyl Coenzyme A into Mitochondrial Matrix | L-Carnitine + Octadecenoyl Coenzyme A + 0.0469575 prot_A8ASF5 -> Coenzyme A + Octadecenoyl Carnitine (Hypothetical, Position Of Double Bond Unknown) | cytoplasm | - | Cpt1a | -
Transport of Octadecenoyl Coenzyme A into Mitochondrial Matrix | Octadecenoyl Carnitine (Hypothetical, Position Of Double Bond Unknown) [cytoplasm] + 0.99028 prot_Q7TPW6 [cytoplasm] -> Octadecenoyl Carnitine (Hypothetical, Position Of Double Bond Unknown) [mitochondrion] | several | - | Slc25a20 | -
Transport of Octadecenoyl Coenzyme A into Mitochondrial Matrix (reversible) | Octadecenoyl Carnitine (Hypothetical, Position Of Double Bond Unknown) [mitochondrion] + 0.99028 prot_Q7TPW6 [cytoplasm] -> Octadecenoyl Carnitine (Hypothetical, Position Of Double Bond Unknown) [cytoplasm] | several | - | Slc25a20 | -
Transport of Octadecenoyl Coenzyme A into Mitochondrial Matrix (reversible) | Coenzyme A + Octadecenoyl Carnitine (Hypothetical, Position Of Double Bond Unknown) + 0.0469575 prot_A8ASF5 -> L-Carnitine + Octadecenoyl Coenzyme A | cytoplasm | - | Cpt1a | -
Transport of Octadecenoyl Coenzyme A into Mitochondrial Matrix | L-Carnitine + Octadecenoyl Coenzyme A + 0.0468729 prot_Q3UIM5 -> Coenzyme A + Octadecenoyl Carnitine (Hypothetical, Position Of Double Bond Unknown) | cytoplasm | - | Cpt1b | -
Transport of Octadecenoyl Coenzyme A into Mitochondrial Matrix (reversible) | Coenzyme A + Octadecenoyl Carnitine (Hypothetical, Position Of Double Bond Unknown) + 0.0468729 prot_Q3UIM5 -> L-Carnitine + Octadecenoyl Coenzyme A | cytoplasm | - | Cpt1b | -
Transport of Octadecenoyl Coenzyme A into Mitochondrial Matrix | L-Carnitine + Octadecenoyl Coenzyme A + 0.540558 prot_A0A1D5RLH1 -> Coenzyme A + Octadecenoyl Carnitine (Hypothetical, Position Of Double Bond Unknown) | cytoplasm | - | Cpt1c | -
Transport of Octadecenoyl Coenzyme A into Mitochondrial Matrix (reversible) | Coenzyme A + Octadecenoyl Carnitine (Hypothetical, Position Of Double Bond Unknown) + 0.598714 prot_A0A1D5RLH1 -> L-Carnitine + Octadecenoyl Coenzyme A | cytoplasm | - | Cpt1c | -
Carnitine fatty-acyl transferase | L-Carnitine + 0.0468729 prot_Q3UIM5 + Pentadecanoyl Coenzyme A -> Coenzyme A + Pentadecanoylcarnitine | cytoplasm | - | Cpt1b | -
Carnitine fatty-acyl transferase (reversible) | Coenzyme A + 0.0468729 prot_Q3UIM5 + Pentadecanoylcarnitine -> L-Carnitine + Pentadecanoyl Coenzyme A | cytoplasm | - | Cpt1b | -
Carnitine fatty-acyl transferase | L-Carnitine + 0.0469575 prot_A8ASF5 + Pentadecanoyl Coenzyme A -> Coenzyme A + Pentadecanoylcarnitine | cytoplasm | - | Cpt1a | -
Carnitine fatty-acyl transferase (reversible) | Coenzyme A + 0.0469575 prot_A8ASF5 + Pentadecanoylcarnitine -> L-Carnitine + Pentadecanoyl Coenzyme A | cytoplasm | - | Cpt1a | -
Carnitine fatty-acyl transferase | L-Carnitine + 0.540558 prot_A0A1D5RLH1 + Pentadecanoyl Coenzyme A -> Coenzyme A + Pentadecanoylcarnitine | cytoplasm | - | Cpt1c | -
Carnitine fatty-acyl transferase (reversible) | Coenzyme A + 0.598714 prot_A0A1D5RLH1 + Pentadecanoylcarnitine -> L-Carnitine + Pentadecanoyl Coenzyme A | cytoplasm | - | Cpt1c | -
Carnitine fatty-acyl transferase | R Total 3 Coenzyme A + L-Carnitine + 0.0468729 prot_Q3UIM5 -> R Total 3 Carnitine + Coenzyme A | cytoplasm | - | Cpt1b | -
Carnitine fatty-acyl transferase (reversible) | R Total 3 Carnitine + Coenzyme A + 0.0468729 prot_Q3UIM5 -> R Total 3 Coenzyme A + L-Carnitine | cytoplasm | - | Cpt1b | -
Carnitine fatty-acyl transferase | R Total 3 Coenzyme A + L-Carnitine + 0.0469575 prot_A8ASF5 -> R Total 3 Carnitine + Coenzyme A | cytoplasm | - | Cpt1a | -
Carnitine fatty-acyl transferase (reversible) | R Total 3 Carnitine + Coenzyme A + 0.0469575 prot_A8ASF5 -> R Total 3 Coenzyme A + L-Carnitine | cytoplasm | - | Cpt1a | -
Carnitine fatty-acyl transferase | R Total 3 Coenzyme A + L-Carnitine + 0.540558 prot_A0A1D5RLH1 -> R Total 3 Carnitine + Coenzyme A | cytoplasm | - | Cpt1c | -
Carnitine fatty-acyl transferase (reversible) | R Total 3 Carnitine + Coenzyme A + 0.598714 prot_A0A1D5RLH1 -> R Total 3 Coenzyme A + L-Carnitine | cytoplasm | - | Cpt1c | -
Carnitine O-palmitoyltransferase | L-Carnitine + 0.0468729 prot_Q3UIM5 + Stearidonoyl Coenzyme A -> Coenzyme A + 6Z,9Z,12Z,15Z-Octadecatetraenoylcarnitine | cytoplasm | - | Cpt1b | -
Carnitine O-palmitoyltransferase (reversible) | Coenzyme A + 0.0468729 prot_Q3UIM5 + 6Z,9Z,12Z,15Z-Octadecatetraenoylcarnitine -> L-Carnitine + Stearidonoyl Coenzyme A | cytoplasm | - | Cpt1b | -
Carnitine O-palmitoyltransferase | L-Carnitine + 0.457863 prot_A0A1D5RLH1 + Stearidonoyl Coenzyme A -> Coenzyme A + 6Z,9Z,12Z,15Z-Octadecatetraenoylcarnitine | cytoplasm | - | Cpt1c | -
Carnitine O-palmitoyltransferase (reversible) | Coenzyme A + 0.598714 prot_A0A1D5RLH1 + 6Z,9Z,12Z,15Z-Octadecatetraenoylcarnitine -> L-Carnitine + Stearidonoyl Coenzyme A | cytoplasm | - | Cpt1c | -
Carnitine O-palmitoyltransferase | L-Carnitine + 0.0469575 prot_A8ASF5 + Stearidonoyl Coenzyme A -> Coenzyme A + 6Z,9Z,12Z,15Z-Octadecatetraenoylcarnitine | cytoplasm | - | Cpt1a | -
Carnitine O-palmitoyltransferase (reversible) | Coenzyme A + 0.0469575 prot_A8ASF5 + 6Z,9Z,12Z,15Z-Octadecatetraenoylcarnitine -> L-Carnitine + Stearidonoyl Coenzyme A | cytoplasm | - | Cpt1a | -
Carnitine O-palmitoyltransferase | L-Carnitine + 0.0468729 prot_Q3UIM5 + (9Z,12Z,15Z,18Z,21Z)-Tetracosapentaenoyl Coenzyme A -> Coenzyme A + 9Z,12Z,15Z,18Z,21Z-Tetracosapentaenoylcarnitine | cytoplasm | - | Cpt1b | -
Carnitine O-palmitoyltransferase (reversible) | Coenzyme A + 0.0468729 prot_Q3UIM5 + 9Z,12Z,15Z,18Z,21Z-Tetracosapentaenoylcarnitine -> L-Carnitine + (9Z,12Z,15Z,18Z,21Z)-Tetracosapentaenoyl Coenzyme A | cytoplasm | - | Cpt1b | -
Carnitine O-palmitoyltransferase | L-Carnitine + 0.540558 prot_A0A1D5RLH1 + (9Z,12Z,15Z,18Z,21Z)-Tetracosapentaenoyl Coenzyme A -> Coenzyme A + 9Z,12Z,15Z,18Z,21Z-Tetracosapentaenoylcarnitine | cytoplasm | - | Cpt1c | -
Carnitine O-palmitoyltransferase (reversible) | Coenzyme A + 0.598714 prot_A0A1D5RLH1 + 9Z,12Z,15Z,18Z,21Z-Tetracosapentaenoylcarnitine -> L-Carnitine + (9Z,12Z,15Z,18Z,21Z)-Tetracosapentaenoyl Coenzyme A | cytoplasm | - | Cpt1c | -
Carnitine O-palmitoyltransferase | L-Carnitine + 0.0469575 prot_A8ASF5 + (9Z,12Z,15Z,18Z,21Z)-Tetracosapentaenoyl Coenzyme A -> Coenzyme A + 9Z,12Z,15Z,18Z,21Z-Tetracosapentaenoylcarnitine | cytoplasm | - | Cpt1a | -
Carnitine O-palmitoyltransferase (reversible) | Coenzyme A + 0.0469575 prot_A8ASF5 + 9Z,12Z,15Z,18Z,21Z-Tetracosapentaenoylcarnitine -> L-Carnitine + (9Z,12Z,15Z,18Z,21Z)-Tetracosapentaenoyl Coenzyme A | cytoplasm | - | Cpt1a | -
Carnitine O-palmitoyltransferase | L-Carnitine + 0.0468729 prot_Q3UIM5 + Tetracosa-6,9,12,15,18-All-Cis-Pentaenoyl Coenzyme A -> Coenzyme A + 6Z,9Z,12Z,15Z,18Z-Tetracosapentaenoylcarnitine | cytoplasm | - | Cpt1b | -